# Bacterial secretion system - Microbulbifer sp. SH-1
KEGG pathway micl03070
Organism: Microbulbifer sp. SH-1 (Prokaryotes > Bacteria > other Gammaproteobacteria > Microbulbifer)
Genes are placed on KEGG's reference pathway by orthology. The organism may not use every step.
Only part of this genome's gene assignments is listed here.
Class: Environmental Information Processing > Membrane transport

Genes:
- gspD (GNX18_05295): general secretion pathway protein D [K02453]
- gspF (GNX18_05285): general secretion pathway protein F [K02455]
- gspG (GNX18_05280): general secretion pathway protein G [K02456]
- gspI (GNX18_05270): general secretion pathway protein I [K02458]
- gspJ (GNX18_05265): general secretion pathway protein J [K02459]
- gspK (GNX18_05260): general secretion pathway protein K [K02460]
- secA (GNX18_00445): preprotein translocase subunit SecA [K03070; EC 7.4.2.8]
- secB (GNX18_15200): preprotein translocase subunit SecB [K03071]
- secE (GNX18_17915): preprotein translocase subunit SecE [K03073]
- secG (GNX18_09675): preprotein translocase subunit SecG [K03075]
- secY (GNX18_18085): preprotein translocase subunit SecY [K03076]
- ftsY (GNX18_14395): fused signal recognition particle receptor [K03110]
- tatA (GNX18_14580): sec-independent protein translocase protein TatA [K03116]
- tatB (GNX18_14585): sec-independent protein translocase protein TatB [K03117]
- tatC (GNX18_14590): sec-independent protein translocase protein TatC [K03118]
- yajC (GNX18_04730): preprotein translocase subunit YajC [K03210]
- yidC (GNX18_13820): YidC/Oxa1 family membrane protein insertase [K03217]
- tssM (GNX18_12255): type VI secretion system protein ImpL [K11891]
- tssI (GNX18_12190): type VI secretion system secreted protein VgrG [K11904]
- tssJ (GNX18_12270): type VI secretion system protein VasD [K11906]
- tssH (GNX18_12205): type VI secretion system protein VasG [K11907]
- tagH (GNX18_12275): type VI secretion system protein [K11913]
